Lactobacillus curvatus JCM 1096 = DSM 20019 (Tjmoutinho/Lactobacillus): Primary bile acid biosynthesis
Organism: Latilactobacillus curvatus JCM 1096 = DSM 20019
6 reactions and 2 genes.
The model file names no subsystems; reactions are grouped by the subsystem or pathway that their identifiers have in BiGG, VMH, KEGG or MetaCyc, so a group may be only a fragment of its pathway.

1. chenodeoxycholoyltaurine amidohydrolase, EC 3.5.1.24, 3.5.1.74
   H2O + Taurochenodeoxycholate ⇌ Taurine + Chenodiol  (cytosol)
   Genes: 1293592_._5_._peg_._382

2. Taurocholate amidohydrolase, EC 3.5.1.24
   H2O + Taurocholate ⇌ Taurine + Cholate  (cytosol)
   Genes: 1293592_._5_._peg_._382

3. Glycocholate amidohydrolase, EC 3.5.1.24
   H2O + Glycocholate ⇌ Glycine + Cholate  (cytosol)
   Genes: 1293592_._5_._peg_._382

4. Glycochenodeoxycholate amidohydrolase, EC 3.5.1.24
   H2O + Glycochenodeoxycholate ⇌ Glycine + Chenodiol  (cytosol)
   Genes: 1293592_._5_._peg_._382

5. 3alpha,7alpha,12alpha-trihydroxy-5beta-cholanoyl-CoA:propanoyl-CoA C-acyltransferase, EC 2.3.1.176
   Propionyl-CoA + Choloyl-CoA ⇌ CoA + 3alpha,7alpha,12alpha-Trihydroxy-5beta-24-oxocholestanoyl-CoA  (cytosol)
   Genes: 1293592_._5_._peg_._1024

6. Propanoyl-CoA:acetyl-CoA C-acyltransferase, EC 2.3.1.176
   Propionyl-CoA + Chenodeoxycholoyl-CoA ⇌ CoA + 3alpha,7alpha-Dihydroxy-5beta-24-oxocholestanoyl-CoA  (cytosol)
   Genes: 1293592_._5_._peg_._1024

Genes: 1293592_._5_._peg_._382, 1293592_._5_._peg_._1024